Sulfur metabolism in Streptococcus pyogenes
Subsystem of 1314.999 (emmamglass/PATHGENN), a genome-scale metabolic model of Streptococcus pyogenes. It holds 3 reactions and 4 genes.
The model file names no subsystems; reactions are grouped by the subsystem or pathway that their identifiers have in BiGG, VMH, KEGG or MetaCyc, so a group may be only a fragment of its pathway.
Gene identifiers with a prefix, such as pam:PANA_1376, appear to be sequence matches in KEGG and can belong to other species.

1. alkanesulfonate, reduced-FMN:oxygen oxidoreductase (rxn07204_c), EC 1.14.14.5
   Alkanesulfonate + O2 + FMNH2 <-> Sulfite + H2O + FMN + RCHO  (cytosol)
   Genes: pam:PANA_1376

2. thiosulfate:cyanide sulfurtranserase (rxn01416_c), EC 2.8.1.1
   HCN + H2S2O3 <-> Thiocyanate + H+ + Sulfite  (cytosol)
   Genes: frx:F7310_00590

3. 3'-Phospho-5'-Adenylyl Sulfate 3'-Phosphohydrolase (rxn33222_c), EC 3.1.3.7
   H2O + 3-phosphoadenylylsulfate -> Phosphate + APS  (cytosol)
   Genes: roc:HF520_08895 or stx:MGAS1882_0570

Genes: pam:PANA_1376, frx:F7310_00590, roc:HF520_08895, stx:MGAS1882_0570